Cardiolipin Biosynthesis CL(i-12:0/18:2(9Z,11Z)/i-14:0/a-25:0)[rac] (SMP0353636)

Organism: Homo sapiens
Category: Metabolite Pathway / Metabolic

Reactions among these elements
1. Dihydroxyacetone phosphate + NADH => Glycerol 3-phosphate + NAD; catalyst: Glycerol-3-phosphate dehydrogenase [NAD(+)], cytoplasmic (GPD1)
2. Isododecanoyl-CoA + Glycerol 3-phosphate => Coenzyme A + LysoPA(i-12:0/0:0); catalyst: Glycerol-3-phosphate acyltransferase (GPAM)
3. LysoPA(i-12:0/0:0) + (9Z,11Z)-Octadecadienoyl-CoA => PA(i-12:0/18:2(9Z,11Z)) + Coenzyme A; catalyst: 1-Acyl-sn-glycerol-3-phosphate acyltransferase epsilon (AGPAT5)
4. Cytidine triphosphate + PA(i-12:0/18:2(9Z,11Z)) => Pyrophosphate + CDP-DG(i-12:0/18:2(9Z,11Z)); catalyst: Phosphatidate cytidylyltransferase 2 (CDS2)
5. CDP-DG(i-12:0/18:2(9Z,11Z)) + Glycerol 3-phosphate => PGP(i-12:0/18:2(9Z,11Z)) + Cytidine monophosphate; catalyst: CDP-diacylglycerol--glycerol-3-phosphate 3-phosphatidyltransferase, mitochondrial (PGS1)

Proteins
Glycerol-3-phosphate dehydrogenase [NAD(+)], cytoplasmic (GPD1, P21695); 1-Acyl-sn-glycerol-3-phosphate acyltransferase epsilon (AGPAT5, Q9NUQ2); Phosphatidate cytidylyltransferase 2 (CDS2, O95674); CDP-diacylglycerol--glycerol-3-phosphate 3-phosphatidyltransferase, mitochondrial (PGS1, Q32NB8); Phosphatidylglycerophosphatase and protein-tyrosine phosphatase 1 (PTPMT1, Q8WUK0); Cardiolipin synthase (CRLS1, Q9UJA2); Glycerol-3-phosphate acyltransferase

Genes in the diagram
GPAM

Metabolites
(9Z,11Z)-Octadecadienoyl-CoA; CDP-DG(i-12:0/18:2(9Z,11Z)); CDP-DG(i-14:0/a-25:0); Coenzyme A; Cytidine monophosphate; Cytidine triphosphate; Dihydroxyacetone phosphate; Glycerol 3-phosphate; Hydrogen Ion; Isododecanoyl-CoA; LysoPA(i-12:0/0:0); NAD; NADH; PA(i-12:0/18:2(9Z,11Z)); PG(16:0/16:0); PGP(i-12:0/18:2(9Z,11Z)); Phosphate; Pyrophosphate; Water

Description
Cardiolipin (CL) is an important component of the inner mitochondrial membrane where it constitutes about 20% of the total lipid composition. It is essential for the optimal function of numerous enzymes that are involved in mitochondrial energy metabolism (Wikipedia). Cardiolipin biosynthesis occurs mainly in the mitochondria, but there also exists an alternative synthesis route for CDP-diacylglycerol that takes place in the endoplasmic reticulum. This second route may supplement this pathway. All membrane-localized enzymes are coloured dark green in the image. First, dihydroxyacetone phosphate (or glycerone phosphate) from glycolysis is used by the cytosolic enzyme glycerol-3-phosphate dehydrogenase [NAD(+)] to synthesize sn-glycerol 3-phosphate. Second, the mitochondrial outer membrane enzyme glycerol-3-phosphate acyltransferase esterifies an acyl-group to the sn-1 position of sn-glycerol 3-phosphate to form 1-acyl-sn-glycerol 3-phosphate (lysophosphatidic acid or LPA). Third, the enzyme 1-acyl-sn-glycerol-3-phosphate acyltransferase converts LPA into phosphatidic acid (PA or 1,2-diacyl-sn-glycerol 3-phosphate) by esterifying an acyl-group to the sn-2 position of the glycerol backbone. PA is then transferred to the inner mitochondrial membrane to continue cardiolipin synthesis. Fourth, magnesium-dependent phosphatidate cytidylyltransferase catalyzes the conversion of PA into CDP-diacylglycerol. Fifth, CDP-diacylglycerol--glycerol-3-phosphate 3-phosphatidyltransferase synthesizes phosphatidylglycerophosphate (PGP). Sixth, phosphatidylglycerophosphatase and protein-tyrosine phosphatase dephosphorylates PGP to form phosphatidylglycerol (PG). Last, cardiolipin synthase catalyzes the synthesis of cardiolipin by transferring a phosphatidyl group from a second CDP-diacylglycerol to PG. It requires a divalent metal cation cofactor.

References
PMID 16678169, PMID 21173190, PMID 22409430, PMID 16460752, PMID 24549054, PMID 7772607, PMID 14702039, PMID 17974005